A KEGG organism pathway
Organism: Staphylococcus aureus subsp. aureus CN1 (CA-MRSA) (Prokaryotes > Bacteria > Bacilli > Staphylococcus) (part 2 of 2)
The steps and any description are KEGG's general ones. This genome's genes are matched to them by orthology.

Further reactions
* trans,trans-Farnesyl diphosphate <=> all-trans-Heptaprenyl diphosphate. trans,trans-Farnesyl diphosphate + 4 Isopentenyl diphosphate <=> all-trans-Heptaprenyl diphosphate + 4 Diphosphate (R09247, EC 2.5.1.30). Catalysed by heptaprenyl diphosphate synthase component 1: SAKOR_01414; heptaprenyl diphosphate synthase component 2: SAKOR_01412.
* Acyl-carrier protein + Malonyl-CoA <=> Malonyl-[acyl-carrier protein]. Malonyl-CoA + Acyl-carrier protein <=> CoA + Malonyl-[acyl-carrier protein] (R01626, EC 2.3.1.39). Catalysed by [acyl-carrier-protein] S-malonyltransferase: SAKOR_01157.
* Acetyl-CoA <=> Malonyl-CoA. ATP + Acetyl-CoA + HCO3- <=> ADP + Orthophosphate + Malonyl-CoA (R00742, EC 6.4.1.2). Catalysed by acetyl-CoA carboxylase, biotin carboxylase subunit: SAKOR_01473, SAKOR_01553; acetyl-CoA carboxylase carboxyl transferase subunit alpha: SAKOR_01640; acetyl-CoA carboxylase carboxyl transferase subunit beta: SAKOR_01641; acetyl-CoA carboxylase biotin carboxyl carrier protein: SAKOR_01474, SAKOR_01554.
* Acetaldehyde <=> Acetate. Acetaldehyde + NAD+ + H2O <=> Acetate + NADH + H+ (R00710, EC 1.2.1.3). Catalysed by aldehyde dehydrogenase (NAD+): SAKOR_00147, SAKOR_02089.
* Acetate <=> Acetyl-CoA. ATP + Acetate + CoA <=> AMP + Diphosphate + Acetyl-CoA (R00235, EC 6.2.1.1). Catalysed by acetyl-CoA synthetase: SAKOR_01674, SAKOR_02602.
* Propanoyl-CoA + Acetyl-CoA <=> 2-Methylacetoacetyl-CoA. Propanoyl-CoA + Acetyl-CoA <=> CoA + 2-Methylacetoacetyl-CoA (R00927, EC 2.3.1.16). Catalysed by acetyl-CoA acyltransferase: SAKOR_00206.
* Malonyl-CoA <=> Dodecanoyl-[acyl-carrier protein]. Malonyl-CoA + Acetyl-CoA <=> Dodecanoyl-[acyl-carrier protein] (R11671). Catalysed by 3-oxoacyl-[acyl-carrier protein] reductase: SAKOR_01158, SAKOR_01208; enoyl-[acyl-carrier protein] reductase I: SAKOR_00927; [acyl-carrier-protein] S-malonyltransferase: SAKOR_01157.
* Oxaloacetate <=> Phosphoenolpyruvate. ATP + Oxaloacetate <=> ADP + Phosphoenolpyruvate + CO2 (R00341, EC 4.1.1.49). Catalysed by phosphoenolpyruvate carboxykinase (ATP): SAKOR_01736.
* Phosphoenolpyruvate + Glycerone <=> Pyruvate + Glycerone phosphate (R01012, EC 2.7.1.121). Catalysed by phosphoenolpyruvate---glycerone phosphotransferase subunit DhaK: SAKOR_00644.
* sn-Glycerol 1-phosphate <=> Heptaprenylglyceryl phosphate. sn-Glycerol 1-phosphate + all-trans-Heptaprenyl diphosphate <=> Heptaprenylglyceryl phosphate + Diphosphate (R12699, EC 2.5.1.-). Catalysed by heptaprenylglyceryl phosphate synthase: SAKOR_01867.
* Heptaprenylglycerol <=> Diacetylheptaprenylglycerol. Heptaprenylglycerol + 2 Acetyl-CoA <=> Diacetylheptaprenylglycerol + 2 CoA (R12701, EC 2.3.1.-). Catalysed by heptaprenylglycerol acetyltransferase: SAKOR_00764.
* Pyruvate <=> Phosphoenolpyruvate. ATP + Pyruvate <=> ADP + Phosphoenolpyruvate (R00200, EC 2.7.1.40). Catalysed by pyruvate kinase: SAKOR_01638.
* Pyruvate <=> Acetyl-CoA. Pyruvate + CoA + NAD+ <=> Acetyl-CoA + CO2 + NADH + H+ (R00209, EC 1.2.1.104). Catalysed by pyruvate dehydrogenase E1 component subunit alpha: SAKOR_01015; pyruvate dehydrogenase E1 component subunit beta: SAKOR_01016; dihydrolipoyl dehydrogenase: SAKOR_01018, SAKOR_01465; pyruvate dehydrogenase E2 component (dihydrolipoyllysine-residue acetyltransferase): SAKOR_01017.
* Pyruvate <=> Acetyl-CoA. 2 Reduced ferredoxin + Acetyl-CoA + CO2 + 2 H+ <=> 2 Oxidized ferredoxin + Pyruvate + CoA (R01196, EC 1.2.7.11). Catalysed by 2-oxoglutarate/2-oxoacid ferredoxin oxidoreductase subunit alpha: SAKOR_01217; 2-oxoglutarate/2-oxoacid ferredoxin oxidoreductase subunit beta: SAKOR_01218.
* L-Tyrosine <=> 3-(4-Hydroxyphenyl)pyruvate. L-Tyrosine + 2-Oxoglutarate <=> 3-(4-Hydroxyphenyl)pyruvate + L-Glutamate (R00734, EC 2.6.1.9). Catalysed by histidinol-phosphate aminotransferase: SAKOR_00722, SAKOR_02680.
* Dimethylallyl diphosphate <=> tRNA containing 6-isopentenyladenosine. Dimethylallyl diphosphate + tRNA adenine <=> Diphosphate + tRNA containing 6-isopentenyladenosine (R01122, EC 2.5.1.75). Catalysed by tRNA dimethylallyltransferase: SAKOR_01230.
* (S)-2-Acetolactate <=> (R)-Acetoin. (S)-2-Acetolactate <=> (R)-Acetoin + CO2 (R02948, EC 4.1.1.5). Catalysed by acetolactate decarboxylase: SAKOR_02174, SAKOR_02594.
* Diacetyl <=> (S)-Acetoin. Diacetyl + NADH + H+ <=> (S)-Acetoin + NAD+ (R09078, EC 1.1.1.304). Catalysed by meso-butanediol dehydrogenase / (S,S)-butanediol dehydrogenase / diacetyl reductase: SAKOR_00101; meso-butanediol dehydrogenase / (S,S)-butanediol dehydrogenase / diacetyl reductase: SAKOR_02456.
* 2-Oxoglutarate <=> Succinyl-CoA. 2 Reduced ferredoxin + Succinyl-CoA + CO2 + 2 H+ <=> 2 Oxidized ferredoxin + 2-Oxoglutarate + CoA (R01197, EC 1.2.7.11, 1.2.7.3). Catalysed by 2-oxoglutarate/2-oxoacid ferredoxin oxidoreductase subunit alpha: SAKOR_01217; 2-oxoglutarate/2-oxoacid ferredoxin oxidoreductase subunit beta: SAKOR_01218.
* 2-Oxoglutarate <=> Succinyl-CoA. 2-Oxoglutarate + CoA + NAD+ <=> Succinyl-CoA + CO2 + NADH + H+ (R08549, EC 1.2.1.105). Catalysed by 2-oxoglutarate dehydrogenase E1 component: SAKOR_01350; dihydrolipoyl dehydrogenase: SAKOR_01018, SAKOR_01465; 2-oxoglutarate dehydrogenase E2 component (dihydrolipoamide succinyltransferase): SAKOR_01349.
* L-Glutamate <=> 2-Oxoglutarate. 2 L-Glutamate + NADP+ <=> L-Glutamine + 2-Oxoglutarate + NADPH + H+ (R00114, EC 1.4.1.13). Catalysed by glutamate synthase (NADPH) large chain: SAKOR_00455; glutamate synthase (NADPH) small chain: SAKOR_00456.
* L-Glutamate <=> N-Acetyl-L-glutamate. Acetyl-CoA + L-Glutamate <=> CoA + N-Acetyl-L-glutamate (R00259, EC 2.3.1.1). Catalysed by glutamate N-acetyltransferase / amino-acid N-acetyltransferase: SAKOR_00163.
* N-Acetyl-L-glutamate <=> N-Acetyl-L-glutamate 5-phosphate. ATP + N-Acetyl-L-glutamate <=> ADP + N-Acetyl-L-glutamate 5-phosphate (R02649, EC 2.7.2.8). Catalysed by acetylglutamate kinase: SAKOR_00162.
* Uroporphyrinogen I <=> Coproporphyrinogen I. Uroporphyrinogen I <=> Coproporphyrinogen I + 4 CO2 (R04972, EC 4.1.1.37). Catalysed by uroporphyrinogen decarboxylase: SAKOR_01786.
* Coproporphyrinogen III <=> Coproporphyrin III. Coproporphyrinogen III + 3 Oxygen <=> Coproporphyrin III + 3 Hydrogen peroxide (R04178, EC 1.3.3.15). Catalysed by protoporphyrinogen/coproporphyrinogen III oxidase: SAKOR_01784.
* Heme <=> Heme O. Heme + H2O + trans,trans-Farnesyl diphosphate <=> Heme O + Diphosphate (R07411, EC 2.5.1.141). Catalysed by heme o synthase: SAKOR_01038.
* Heme O <=> Heme A. Heme O + H2O + 2 Acceptor <=> Heme A + 2 Reduced acceptor (R07412, EC 1.17.99.9). Catalysed by heme a synthase: SAKOR_01037.
* Heme <=> 5-Oxo-delta-bilirubin. Heme + 5 Reduced acceptor + 4 Oxygen <=> 5-Oxo-delta-bilirubin + Fe2+ + Formaldehyde + 5 Acceptor + 4 H2O (R10468, EC 1.14.99.48). Catalysed by heme oxygenase (staphylobilin-producing): SAKOR_00145, SAKOR_01057.
* 3-Phospho-D-glycerate <=> 3-Phospho-D-glyceroyl phosphate. ATP + 3-Phospho-D-glycerate <=> ADP + 3-Phospho-D-glyceroyl phosphate (R01512, EC 2.7.2.3). Catalysed by phosphoglycerate kinase: SAKOR_00777.
* 3-Phospho-D-glycerate <=> 3-Phosphonooxypyruvate. 3-Phospho-D-glycerate + NAD+ <=> 3-Phosphonooxypyruvate + NADH + H+ (R01513, EC 1.1.1.95). Catalysed by D-3-phosphoglycerate dehydrogenase / 2-oxoglutarate reductase: SAKOR_01665.
* L-Serine <=> Pyruvate. L-Serine <=> Pyruvate + Ammonia (R00220, EC 4.3.1.17, 4.3.1.19). Catalysed by L-serine dehydratase: SAKOR_02520, SAKOR_02521; threonine dehydratase: SAKOR_01380, SAKOR_02025.
* L-Cystathionine <=> L-Cysteine. L-Cystathionine + H2O <=> L-Cysteine + Ammonia + 2-Oxobutanoate (R01001, EC 4.4.1.1). Catalysed by cystathionine gamma-lyase / homocysteine desulfhydrase: SAKOR_00444.
* L-Cystathionine <=> L-Homocysteine. L-Cystathionine + H2O <=> L-Homocysteine + Ammonia + Pyruvate (R01286, EC 4.4.1.13). Catalysed by cysteine-S-conjugate beta-lyase: SAKOR_00355.
* L-Homocysteine <=> L-Methionine. 5-Methyltetrahydrofolate + L-Homocysteine <=> Tetrahydrofolate + L-Methionine (R00946, EC 2.1.1.13). Catalysed by methionine synthase / methylenetetrahydrofolate reductase (NADH): SAKOR_00354.
* 2-(2'-Methylthio)ethylmalic acid <=> 3-(2'-Methylthio)ethylmalic acid (R08620, EC 4.2.1.170). Catalysed by 3-isopropylmalate/(R)-2-methylmalate dehydratase large subunit: SAKOR_02023.
* 2-Oxo-5-methylthiopentanoic acid <=> Homomethionine. 2-Oxo-5-methylthiopentanoic acid + L-Amino acid <=> Homomethionine + 2-Oxo acid (R08622, EC 2.6.1.-). Catalysed by branched-chain amino acid aminotransferase: SAKOR_00540.
* L-Homocysteine <=> L-Methionine. 5-Methyltetrahydropteroyltri-L-glutamate + L-Homocysteine <=> Tetrahydropteroyltri-L-glutamate + L-Methionine (R04405, EC 2.1.1.14). Catalysed by 5-methyltetrahydropteroyltriglutamate--homocysteine methyltransferase: SAKOR_00353.
* D-Glycerate <=> 2-Phospho-D-glycerate. D-Glycerate + ATP <=> 2-Phospho-D-glycerate + ADP (R08572, EC 2.7.1.165). Catalysed by glycerate 2-kinase: SAKOR_00744, SAKOR_02416.
* 2-Phospho-D-glycerate <=> Phosphoenolpyruvate. 2-Phospho-D-glycerate <=> Phosphoenolpyruvate + H2O (R00658, EC 4.2.1.11). Catalysed by enolase 1/2/3: SAKOR_00780.
* 2-Phospho-D-glycerate <=> 3-Phospho-D-glycerate (R01518, EC 5.4.2.11, 5.4.2.12). Catalysed by 2,3-bisphosphoglycerate-dependent phosphoglycerate mutase: SAKOR_00374, SAKOR_02395; 2,3-bisphosphoglycerate-independent phosphoglycerate mutase: SAKOR_00779.
* Ammonia <=> Carbamoyl phosphate. ATP + Ammonia + HCO3- <=> ADP + Carbamoyl phosphate + H2O (R00150, EC 2.7.2.2). Catalysed by carbamate kinase: SAKOR_01091, SAKOR_02632.
* Ammonia <=> L-Glutamine. L-Glutamine + H2O <=> L-Glutamate + Ammonia (R00256, EC 3.5.1.2, 6.3.5.5). Catalysed by carbamoyl-phosphate synthase large subunit: SAKOR_01129; carbamoyl-phosphate synthase small subunit: SAKOR_01128; phosphoribosylformylglycinamidine synthase subunit PurQ / glutaminase: SAKOR_00990.
* L-Proline <=> (S)-1-Pyrroline-5-carboxylate. L-Proline + NAD+ <=> (S)-1-Pyrroline-5-carboxylate + NADH + H+ (R01248, EC 1.5.1.2). Catalysed by pyrroline-5-carboxylate reductase: SAKOR_01447.
* L-Proline <=> (S)-1-Pyrroline-5-carboxylate. L-Proline + NADP+ <=> (S)-1-Pyrroline-5-carboxylate + NADPH + H+ (R01251, EC 1.5.1.2). Catalysed by pyrroline-5-carboxylate reductase: SAKOR_01447.
* L-Proline <=> (S)-1-Pyrroline-5-carboxylate. L-Proline + Quinone <=> (S)-1-Pyrroline-5-carboxylate + Hydroquinone (R01253, EC 1.5.5.2). Catalysed by proline dehydrogenase: SAKOR_01710.
* ATP + Glycerol <=> ADP + sn-Glycerol 3-phosphate (R00847, EC 2.7.1.30). Catalysed by glycerol kinase: SAKOR_01227.
* Links D-Glyceraldehyde and D-Glycerate. D-Glyceraldehyde + NAD+ + H2O <=> D-Glycerate + NADH + H+ (R01752, EC 1.2.1.3). Catalysed by aldehyde dehydrogenase (NAD+): SAKOR_00147, SAKOR_02089.
* Links Triacylglycerol and 1,2-Diacyl-sn-glycerol. Triacylglycerol + H2O <=> 1,2-Diacyl-sn-glycerol + Fatty acid (R02250, EC 3.1.1.3). Catalysed by triacylglycerol lipase: SAKOR_00314, SAKOR_02673.
* Phosphatidate <=> CDP-diacylglycerol. CTP + Phosphatidate <=> Diphosphate + CDP-diacylglycerol (R01799, EC 2.7.7.41). Catalysed by phosphatidate cytidylyltransferase: SAKOR_01189.
* Phosphatidate <=> 1-Acyl-sn-glycerol 3-phosphate. Phosphatidate + CoA <=> 1-Acyl-sn-glycerol 3-phosphate + Acyl-CoA (R02241, EC 2.3.1.51). Catalysed by 1-acyl-sn-glycerol-3-phosphate acyltransferase: SAKOR_01668.
* Phosphatidylcholine <=> 1,2-Diacyl-sn-glycerol. Phosphatidylcholine + H2O <=> 1,2-Diacyl-sn-glycerol + Choline phosphate (R01312, EC 3.1.4.3). Catalysed by phospholipase C: SAKOR_01985.
* 1,2-Diacyl-sn-glycerol <=> Phosphatidate. ATP + 1,2-Diacyl-sn-glycerol <=> ADP + Phosphatidate (R02240, EC 2.7.1.107). Catalysed by diacylglycerol kinase (ATP): SAKOR_01857.
* Phosphatidylethanolamine <=> 1,2-Diacyl-sn-glycerol. Phosphatidylethanolamine + H2O <=> 1,2-Diacyl-sn-glycerol + Ethanolamine phosphate (R02052, EC 3.1.4.3). Catalysed by phospholipase C: SAKOR_01985.
* ADP <=> ATP. ATP + NDP <=> ADP + Nucleoside triphosphate (R00331, EC 2.7.4.6). Catalysed by nucleoside-diphosphate kinase: SAKOR_01411.
* L-Ornithine <=> L-Glutamate 5-semialdehyde. L-Ornithine + 2-Oxoglutarate <=> L-Glutamate 5-semialdehyde + L-Glutamate (R00667, EC 2.6.1.13). Catalysed by ornithine--oxo-acid transaminase: SAKOR_00165, SAKOR_00869.
* N-Acetyl-L-glutamate 5-semialdehyde <=> N-Acetyl-L-glutamate 5-phosphate. N-Acetyl-L-glutamate 5-semialdehyde + Orthophosphate + NADP+ <=> N-Acetyl-L-glutamate 5-phosphate + NADPH + H+ (R03443, EC 1.2.1.38). Catalysed by N-acetyl-gamma-glutamyl-phosphate reductase: SAKOR_00164.
* sn-Glycerol 3-phosphate <=> Glycerone phosphate. sn-Glycerol 3-phosphate + NAD+ <=> Glycerone phosphate + NADH + H+ (R00842, EC 1.1.1.94). Catalysed by glycerol-3-phosphate dehydrogenase (NAD(P)+): SAKOR_01417.
* sn-Glycerol 3-phosphate <=> Glycerone phosphate. sn-Glycerol 3-phosphate + NADP+ <=> Glycerone phosphate + NADPH + H+ (R00844, EC 1.1.1.94). Catalysed by glycerol-3-phosphate dehydrogenase (NAD(P)+): SAKOR_01417.
* sn-Glycerol 3-phosphate <=> Glycerone phosphate. sn-Glycerol 3-phosphate + FAD <=> Glycerone phosphate + FADH2 (R00848, EC 1.1.5.3). Catalysed by glycerol-3-phosphate dehydrogenase: SAKOR_01228.
* sn-Glycerol 3-phosphate <=> 1-Acyl-sn-glycerol 3-phosphate. Acyl phosphate + sn-Glycerol 3-phosphate <=> 1-Acyl-sn-glycerol 3-phosphate + Orthophosphate (R12241, EC 2.3.1.275). Catalysed by acyl phosphate:glycerol-3-phosphate acyltransferase: SAKOR_01290.
* D-Ribulose 5-phosphate <=> D-Xylulose 5-phosphate (R01529, EC 5.1.3.1). Catalysed by ribulose-phosphate 3-epimerase: SAKOR_01149.
* 2-Polyprenyl-6-methoxy-1,4-benzoquinone <=> 2-Polyprenyl-3-methyl-6-methoxy-1,4-benzoquinone. 2-Polyprenyl-6-methoxy-1,4-benzoquinone + S-Adenosyl-L-methionine <=> 2-Polyprenyl-3-methyl-6-methoxy-1,4-benzoquinone + S-Adenosyl-L-homocysteine (R08774). Catalysed by demethylmenaquinone methyltransferase / 2-methoxy-6-polyprenyl-1,4-benzoquinol methylase: SAKOR_01413.
* D-Fructose 6-phosphate <=> D-Fructose 1,6-bisphosphate. ATP + D-Fructose 6-phosphate <=> ADP + D-Fructose 1,6-bisphosphate (R00756, EC 2.7.1.11). Catalysed by 6-phosphofructokinase 1: SAKOR_01639.
* D-Fructose 1,6-bisphosphate <=> Glycerone phosphate + D-Glyceraldehyde 3-phosphate (R01068, EC 4.1.2.13). Catalysed by fructose-bisphosphate aldolase, class I: SAKOR_02599; fructose-bisphosphate aldolase, class II: SAKOR_02092.
* D-Glyceraldehyde 3-phosphate <=> Glycerone phosphate (R01015, EC 5.3.1.1). Catalysed by triosephosphate isomerase (TIM): SAKOR_00778.
* D-Glyceraldehyde 3-phosphate <=> 3-Phospho-D-glyceroyl phosphate. D-Glyceraldehyde 3-phosphate + Orthophosphate + NAD+ <=> 3-Phospho-D-glyceroyl phosphate + NADH + H+ (R01061, EC 1.2.1.12, 1.2.1.59). Catalysed by glyceraldehyde 3-phosphate dehydrogenase (phosphorylating): SAKOR_00776; glyceraldehyde-3-phosphate dehydrogenase (NAD(P)+) (phosphorylating): SAKOR_01627.
* D-Glyceraldehyde 3-phosphate <=> 3-Phospho-D-glyceroyl phosphate. D-Glyceraldehyde 3-phosphate + Orthophosphate + NADP+ <=> 3-Phospho-D-glyceroyl phosphate + NADPH + H+ (R01063, EC 1.2.1.59). Catalysed by glyceraldehyde-3-phosphate dehydrogenase (NAD(P)+) (phosphorylating): SAKOR_01627.
* D-Glyceraldehyde 3-phosphate + D-Fructose 6-phosphate <=> D-Erythrose 4-phosphate + D-Xylulose 5-phosphate. D-Fructose 6-phosphate + D-Glyceraldehyde 3-phosphate <=> D-Erythrose 4-phosphate + D-Xylulose 5-phosphate (R01067, EC 2.2.1.1). Catalysed by transketolase: SAKOR_01278.
* D-Glyceraldehyde 3-phosphate + Sedoheptulose 7-phosphate <=> D-Xylulose 5-phosphate + D-Ribose 5-phosphate. Sedoheptulose 7-phosphate + D-Glyceraldehyde 3-phosphate <=> D-Ribose 5-phosphate + D-Xylulose 5-phosphate (R01641, EC 2.2.1.1). Catalysed by transketolase: SAKOR_01278.
* D-Ribose 5-phosphate <=> 5-Phospho-alpha-D-ribose 1-diphosphate. ATP + D-Ribose 5-phosphate <=> AMP + 5-Phospho-alpha-D-ribose 1-diphosphate (R01049, EC 2.7.6.1). Catalysed by ribose-phosphate pyrophosphokinase: SAKOR_00485.
* D-Ribose 5-phosphate <=> D-Ribulose 5-phosphate (R01056, EC 5.3.1.6). Catalysed by ribose 5-phosphate isomerase A: SAKOR_02306.
* D-Glyceraldehyde 3-phosphate + Sedoheptulose 7-phosphate <=> D-Erythrose 4-phosphate + D-Fructose 6-phosphate. Sedoheptulose 7-phosphate + D-Glyceraldehyde 3-phosphate <=> D-Erythrose 4-phosphate + D-Fructose 6-phosphate (R08575, EC 2.2.1.2). Catalysed by transaldolase: SAKOR_01724.
* D-Fructose 6-phosphate <=> D-Fructose 1,6-bisphosphate. D-Fructose 1,6-bisphosphate + H2O <=> D-Fructose 6-phosphate + Orthophosphate (R00762, EC 3.1.3.11). Catalysed by fructose-1,6-bisphosphatase III: SAKOR_02504.
* 2-Oxoadipate <=> Glutaryl-CoA. 2-Oxoadipate + CoA + NAD+ <=> Glutaryl-CoA + CO2 + NADH + H+ (R01933, EC 1.2.1.-). Catalysed by dihydrolipoyl dehydrogenase: SAKOR_01018, SAKOR_01465; 2-oxoglutarate dehydrogenase E2 component (dihydrolipoamide succinyltransferase): SAKOR_01349.
* Glutaryl-CoA <=> Crotonoyl-CoA. Glutaryl-CoA + Electron-transferring flavoprotein <=> Crotonoyl-CoA + Reduced electron-transferring flavoprotein + CO2 (R02488, EC 1.3.8.6). Catalysed by glutaryl-CoA dehydrogenase: SAKOR_00208.
* Indole <=> L-Tryptophan. L-Serine + Indole <=> L-Tryptophan + H2O (R00674, EC 4.2.1.20). Catalysed by tryptophan synthase alpha chain: SAKOR_01310; tryptophan synthase beta chain: SAKOR_01309.
* 2,3,4,5-Tetrahydrodipicolinate <=> N-Acetyl-L-2-amino-6-oxopimelate. 2,3,4,5-Tetrahydrodipicolinate + Acetyl-CoA + H2O <=> N-Acetyl-L-2-amino-6-oxopimelate + CoA (R04364, EC 2.3.1.89). Catalysed by tetrahydrodipicolinate N-acetyltransferase: SAKOR_01333.
* L-Arginine <=> Urea + L-Ornithine. L-Arginine + H2O <=> L-Ornithine + Urea (R00551, EC 3.5.3.1). Catalysed by arginase: SAKOR_02131.
* L-Arginine <=> L-Citrulline. L-Arginine + H2O <=> L-Citrulline + Ammonia (R00552, EC 3.5.3.6). Catalysed by arginine deiminase: SAKOR_02635.
* Prephenate <=> 3-(4-Hydroxyphenyl)pyruvate. Prephenate + NAD+ <=> 3-(4-Hydroxyphenyl)pyruvate + CO2 + NADH + H+ (R01728, EC 1.3.1.12). Catalysed by prephenate dehydrogenase: SAKOR_01302.
* Isocitrate <=> Oxalosuccinate. Isocitrate + NADP+ <=> Oxalosuccinate + NADPH + H+ (R01899, EC 1.1.1.42). Catalysed by isocitrate dehydrogenase: SAKOR_01635.
* Oxalosuccinate <=> 2-Oxoglutarate. Oxalosuccinate <=> 2-Oxoglutarate + CO2 (R00268, EC 1.1.1.42). Catalysed by isocitrate dehydrogenase: SAKOR_01635.
* (S)-Malate <=> Oxaloacetate. (S)-Malate + Quinone <=> Oxaloacetate + Hydroquinone (R00361, EC 1.1.5.4). Catalysed by malate dehydrogenase (quinone): SAKOR_02341, SAKOR_02600.
* (S)-Malate <=> Fumarate. (S)-Malate <=> Fumarate + H2O (R01082, EC 4.2.1.2). Catalysed by fumarate hydratase, class II: SAKOR_01807.
* D-Glucose 1-phosphate <=> alpha-D-Glucose 6-phosphate (R00959, EC 5.4.2.2). Catalysed by phosphoglucomutase: SAKOR_02479.
* alpha-D-Glucose 6-phosphate <=> beta-D-Glucose 6-phosphate (R02739, EC 5.3.1.9). Catalysed by glucose-6-phosphate isomerase: SAKOR_00875.
* beta-D-Glucose 6-phosphate <=> D-Glucono-1,5-lactone 6-phosphate. beta-D-Glucose 6-phosphate + NADP+ <=> D-Glucono-1,5-lactone 6-phosphate + NADPH + H+ (R02736, EC 1.1.1.363, 1.1.1.49). Catalysed by glucose-6-phosphate 1-dehydrogenase: SAKOR_01450.
* D-Glucono-1,5-lactone 6-phosphate <=> 6-Phospho-D-gluconate. D-Glucono-1,5-lactone 6-phosphate + H2O <=> 6-Phospho-D-gluconate (R02035, EC 3.1.1.31). Catalysed by 6-phosphogluconolactonase: SAKOR_01885.
* 6-Phospho-D-gluconate <=> D-Ribulose 5-phosphate. 6-Phospho-D-gluconate + NADP+ <=> D-Ribulose 5-phosphate + CO2 + NADPH + H+ (R01528, EC 1.1.1.44). Catalysed by 6-phosphogluconate dehydrogenase: SAKOR_01456.
* 6-Phospho-D-gluconate <=> D-Ribulose 5-phosphate. 6-Phospho-D-gluconate + NAD+ <=> D-Ribulose 5-phosphate + CO2 + NADH + H+ (R10221, EC 1.1.1.343). Catalysed by 6-phosphogluconate dehydrogenase: SAKOR_01456.
* beta-D-Glucose 6-phosphate <=> D-Glucono-1,5-lactone 6-phosphate. beta-D-Glucose 6-phosphate + NAD+ <=> D-Glucono-1,5-lactone 6-phosphate + NADH + H+ (R10907, EC 1.1.1.363). Catalysed by glucose-6-phosphate 1-dehydrogenase: SAKOR_01450.
* alpha-D-Glucose 6-phosphate <=> beta-D-Fructose 6-phosphate (R02740, EC 5.3.1.9). Catalysed by glucose-6-phosphate isomerase: SAKOR_00875.
* alpha-D-Glucose 6-phosphate <=> D-Fructose 6-phosphate (R13199, EC 5.3.1.9). Catalysed by glucose-6-phosphate isomerase: SAKOR_00875.
* D-Glucose 1-phosphate <=> D-Glucose 6-phosphate (R08639, EC 5.4.2.2). Catalysed by phosphoglucomutase: SAKOR_02479.
* D-Glucose 6-phosphate <=> D-Glucose. ATP + D-Glucose <=> ADP + D-Glucose 6-phosphate (R00299, EC 2.7.1.2). Catalysed by glucokinase: SAKOR_01494.
* D-Gluconic acid <=> 6-Phospho-D-gluconate. ATP + D-Gluconic acid <=> ADP + 6-Phospho-D-gluconate (R01737, EC 2.7.1.12). Catalysed by gluconokinase: SAKOR_02492.
* D-Glucose 6-phosphate <=> D-Fructose 6-phosphate (R00771, EC 5.3.1.9). Catalysed by glucose-6-phosphate isomerase: SAKOR_00875.
* 1D-myo-Inositol 3-phosphate <=> myo-Inositol. 1D-myo-Inositol 3-phosphate + H2O <=> myo-Inositol + Orthophosphate (R01187, EC 3.1.3.25). Catalysed by myo-inositol-1(or 4)-monophosphatase: SAKOR_01029, SAKOR_02278.
* L-Homoserine <=> O-Succinyl-L-homoserine. Succinyl-CoA + L-Homoserine <=> CoA + O-Succinyl-L-homoserine (R01777, EC 2.3.1.46). Catalysed by homoserine O-acetyltransferase/O-succinyltransferase: SAKOR_00012.
* O-Succinyl-L-homoserine <=> Succinate + L-Cystathionine. O-Succinyl-L-homoserine + L-Cysteine <=> L-Cystathionine + Succinate (R03260, EC 2.5.1.48). Catalysed by cystathionine gamma-synthase: SAKOR_00356.
* Succinate <=> Succinyl-CoA. ATP + Succinate + CoA <=> ADP + Orthophosphate + Succinyl-CoA (R00405, EC 6.2.1.5). Catalysed by succinyl-CoA synthetase alpha subunit: SAKOR_01173; succinyl-CoA synthetase beta subunit: SAKOR_01172.
* Succinate <=> Fumarate. Quinone + Succinate <=> Hydroquinone + Fumarate (R02164, EC 1.3.5.1). Catalysed by succinate dehydrogenase flavoprotein subunit: SAKOR_01070; succinate dehydrogenase iron-sulfur subunit: SAKOR_01071; succinate dehydrogenase cytochrome b subunit: SAKOR_01069.
* L-Threonine <=> Glycine. L-Threonine <=> Glycine + Acetaldehyde (R00751, EC 4.1.2.48). Catalysed by threonine aldolase: SAKOR_01251.
* L-Threonine <=> 2-Oxobutanoate. L-Threonine <=> 2-Oxobutanoate + Ammonia (R00996, EC 4.3.1.19). Catalysed by threonine dehydratase: SAKOR_01380, SAKOR_02025.
* Penicillin <=> 6-Aminopenicillanate. Penicillin + H2O <=> Carboxylate + 6-Aminopenicillanate (R02170, EC 3.5.1.11). Catalysed by penicillin V amidase: SAKOR_00255.
* Fe-coproporphyrin III <=> Coproporphyrin III. Fe-coproporphyrin III + 2 H+ <=> Coproporphyrin III + Fe2+ (R11329, EC 4.99.1.9). Catalysed by protoporphyrin/coproporphyrin ferrochelatase: SAKOR_01785.
* Aminofructose 6-phosphate <=> Iminoerythrose 4-phosphate. Aminofructose 6-phosphate + D-Ribose 5-phosphate <=> Iminoerythrose 4-phosphate + Sedoheptulose 7-phosphate (R06590, EC 2.2.1.1). Catalysed by transketolase: SAKOR_01278.
* 4,4'-Diaponeurosporene <=> 4,4'-Diaponeurosporenic acid. 4,4'-Diaponeurosporene + 3 Reduced acceptor + 3 Oxygen <=> 4,4'-Diaponeurosporenic acid + 3 Acceptor + 4 H2O (R07654). Catalysed by diapolycopene oxygenase: SAKOR_02556.
* 4,4'-Diaponeurosporene <=> 4,4'-Diapolycopene. 4,4'-Diaponeurosporene + FAD <=> 4,4'-Diapolycopene + FADH2 (R09746, EC 1.3.8.2). Catalysed by 4,4'-diapophytoene desaturase: SAKOR_02552.
* 4,4'-Diapolycopene <=> 4,4'-Diapolycopenedial. 4,4'-Diapolycopene + 4 Reduced acceptor + 4 Oxygen <=> 4,4'-Diapolycopenedial + 4 Acceptor + 6 H2O (R09671, EC 1.14.99.44). Catalysed by diapolycopene oxygenase: SAKOR_02556.
* 4,4'-Diapolycopenedial <=> 4,4'-Diapolycopene-4,4'-dioate. 4,4'-Diapolycopenedial + 2 H2O + 2 Acceptor <=> 4,4'-Diapolycopene-4,4'-dioate + 2 Reduced acceptor (R11914, EC 1.2.99.10). Catalysed by 4,4'-diapolycopenoate synthase / 4,4'-diaponeurosporenal dehydrogenase: SAKOR_01884.
* AMP <=> ADP. ATP + AMP <=> 2 ADP (R00127, EC 2.7.4.3). Catalysed by adenylate kinase: SAKOR_02191.
* IMP <=> 1-(5'-Phosphoribosyl)-5-formamido-4-imidazolecarboxamide. IMP + H2O <=> 1-(5'-Phosphoribosyl)-5-formamido-4-imidazolecarboxamide (R01127, EC 3.5.4.10). Catalysed by phosphoribosylaminoimidazolecarboxamide formyltransferase / IMP cyclohydrolase: SAKOR_00995.
* IMP <=> Xanthosine 5'-phosphate. IMP + NAD+ + H2O <=> Xanthosine 5'-phosphate + NADH + H+ (R01130, EC 1.1.1.205). Catalysed by IMP dehydrogenase: SAKOR_00388.
* Xanthosine 5'-phosphate <=> Xanthine. Xanthosine 5'-phosphate + Diphosphate <=> Xanthine + 5-Phospho-alpha-D-ribose 1-diphosphate (R02142, EC 2.4.2.22, 2.4.2.8). Catalysed by hypoxanthine phosphoribosyltransferase: SAKOR_00495; xanthine phosphoribosyltransferase: SAKOR_00386.
* Xanthosine <=> Xanthine. Xanthosine + Orthophosphate <=> Xanthine + alpha-D-Ribose 1-phosphate (R02297, EC 2.4.2.1). Catalysed by purine-nucleoside phosphorylase: SAKOR_00112, SAKOR_02106.
* L-Asparagine <=> L-Aspartate. L-Asparagine + H2O <=> L-Aspartate + Ammonia (R00485, EC 3.5.1.1). Catalysed by L-asparaginase: SAKOR_01423.
* (S)-Lactate <=> Pyruvate. (S)-Lactate + NAD+ <=> Pyruvate + NADH + H+ (R00703, EC 1.1.1.27). Catalysed by L-lactate dehydrogenase: SAKOR_00216, SAKOR_02595.
* Ethanol <=> Acetaldehyde. Ethanol + NAD+ <=> Acetaldehyde + NADH + H+ (R00754, EC 1.1.1.1). Catalysed by acetaldehyde dehydrogenase / alcohol dehydrogenase: SAKOR_00128; alcohol dehydrogenase, propanol-preferring: SAKOR_00598.
* 5-Phosphoribosylamine <=> 5-Phospho-alpha-D-ribose 1-diphosphate. 5-Phosphoribosylamine + Diphosphate + L-Glutamate <=> L-Glutamine + 5-Phospho-alpha-D-ribose 1-diphosphate + H2O (R01072, EC 2.4.2.14). Catalysed by amidophosphoribosyltransferase: SAKOR_00992.
* L-Leucine <=> 4-Methyl-2-oxopentanoate. L-Leucine + 2-Oxoglutarate <=> 4-Methyl-2-oxopentanoate + L-Glutamate (R01090, EC 2.6.1.42). Catalysed by branched-chain amino acid aminotransferase: SAKOR_00540.
* alpha-D-Glucose <=> beta-D-Glucose (R01602, EC 5.1.3.3). Catalysed by aldose 1-epimerase: SAKOR_02309.
* beta-D-Glucose <=> beta-D-Glucose 6-phosphate. ATP + beta-D-Glucose <=> ADP + beta-D-Glucose 6-phosphate (R01600, EC 2.7.1.2). Catalysed by glucokinase: SAKOR_01494.
* Apo-[acyl-carrier protein] <=> Acyl-carrier protein. CoA + Apo-[acyl-carrier protein] <=> Adenosine 3',5'-bisphosphate + Acyl-carrier protein (R01625, EC 2.7.8.7). Catalysed by holo-[acyl-carrier protein] synthase: SAKOR_02036.
* alpha-D-Glucose <=> alpha-D-Glucose 6-phosphate. ATP + alpha-D-Glucose <=> ADP + alpha-D-Glucose 6-phosphate (R01786, EC 2.7.1.2). Catalysed by glucokinase: SAKOR_01494.
* (R,R)-Butane-2,3-diol <=> (R)-Acetoin. (R,R)-Butane-2,3-diol + NAD+ <=> (R)-Acetoin + NADH + H+ (R02946, EC 1.1.1.4). Catalysed by meso-butanediol dehydrogenase / (S,S)-butanediol dehydrogenase / diacetyl reductase: SAKOR_00101.
* Links (S)-2-Methylbutanoyl-CoA and CoA. (S)-2-Methylbutanoyl-CoA + Enzyme N6-(dihydrolipoyl)lysine <=> CoA + [Dihydrolipoyllysine-residue (2-methylpropanoyl)transferase] S-(2-methylbutanoyl)dihydrolipoyllysine (R03174, EC 2.3.1.168). Catalysed by 2-oxoisovalerate dehydrogenase E2 component (dihydrolipoyl transacylase): SAKOR_01462.
* (S,S)-Butane-2,3-diol <=> (S)-Acetoin. (S,S)-Butane-2,3-diol + NAD+ <=> (S)-Acetoin + NADH + H+ (R03707, EC 1.1.1.76). Catalysed by meso-butanediol dehydrogenase / (S,S)-butanediol dehydrogenase / diacetyl reductase: SAKOR_00101; meso-butanediol dehydrogenase / (S,S)-butanediol dehydrogenase / diacetyl reductase: SAKOR_02456.
* 5-Phosphoribosylamine <=> 5'-Phosphoribosylglycinamide. ATP + 5-Phosphoribosylamine + Glycine <=> ADP + Orthophosphate + 5'-Phosphoribosylglycinamide (R04144, EC 6.3.4.13). Catalysed by phosphoribosylamine---glycine ligase: SAKOR_00996.
* 5'-Phosphoribosylglycinamide <=> 5'-Phosphoribosyl-N-formylglycinamide. 10-Formyltetrahydrofolate + 5'-Phosphoribosylglycinamide <=> Tetrahydrofolate + 5'-Phosphoribosyl-N-formylglycinamide (R04325, EC 2.1.2.2). Catalysed by phosphoribosylglycinamide formyltransferase 1: SAKOR_00994.
* 5'-Phosphoribosyl-N-formylglycinamide <=> 2-(Formamido)-N1-(5'-phosphoribosyl)acetamidine. ATP + 5'-Phosphoribosyl-N-formylglycinamide + L-Glutamine + H2O <=> ADP + Orthophosphate + 2-(Formamido)-N1-(5'-phosphoribosyl)acetamidine + L-Glutamate (R04463, EC 6.3.5.3). Catalysed by phosphoribosylformylglycinamidine synthase subunit PurS: SAKOR_00989; phosphoribosylformylglycinamidine synthase subunit PurQ / glutaminase: SAKOR_00990; phosphoribosylformylglycinamidine synthase subunit PurL: SAKOR_00991.
* 2-(Formamido)-N1-(5'-phosphoribosyl)acetamidine <=> Aminoimidazole ribotide. ATP + 2-(Formamido)-N1-(5'-phosphoribosyl)acetamidine <=> ADP + Orthophosphate + Aminoimidazole ribotide (R04208, EC 6.3.3.1). Catalysed by phosphoribosylformylglycinamidine cyclo-ligase: SAKOR_00993.
* Aminoimidazole ribotide <=> 5-Carboxyamino-1-(5-phospho-D-ribosyl)imidazole. ATP + Aminoimidazole ribotide + HCO3- <=> ADP + Orthophosphate + 5-Carboxyamino-1-(5-phospho-D-ribosyl)imidazole (R07404, EC 6.3.4.18). Catalysed by 5-(carboxyamino)imidazole ribonucleotide synthase: SAKOR_00987.
* 5-Carboxyamino-1-(5-phospho-D-ribosyl)imidazole <=> 1-(5-Phospho-D-ribosyl)-5-amino-4-imidazolecarboxylate (R07405, EC 5.4.99.18). Catalysed by 5-(carboxyamino)imidazole ribonucleotide mutase: SAKOR_00986.
* 1-(5-Phospho-D-ribosyl)-5-amino-4-imidazolecarboxylate <=> 1-(5'-Phosphoribosyl)-5-amino-4-(N-succinocarboxamide)-imidazole. ATP + 1-(5-Phospho-D-ribosyl)-5-amino-4-imidazolecarboxylate + L-Aspartate <=> ADP + Orthophosphate + 1-(5'-Phosphoribosyl)-5-amino-4-(N-succinocarboxamide)-imidazole (R04591, EC 6.3.2.6). Catalysed by phosphoribosylaminoimidazole-succinocarboxamide synthase: SAKOR_00988.
* 1-(5'-Phosphoribosyl)-5-amino-4-(N-succinocarboxamide)-imidazole <=> 1-(5'-Phosphoribosyl)-5-amino-4-imidazolecarboxamide. 1-(5'-Phosphoribosyl)-5-amino-4-(N-succinocarboxamide)-imidazole <=> Fumarate + 1-(5'-Phosphoribosyl)-5-amino-4-imidazolecarboxamide (R04559, EC 4.3.2.2). Catalysed by adenylosuccinate lyase: SAKOR_01869.
* 1-(5'-Phosphoribosyl)-5-amino-4-imidazolecarboxamide <=> 1-(5'-Phosphoribosyl)-5-formamido-4-imidazolecarboxamide. 10-Formyltetrahydrofolate + 1-(5'-Phosphoribosyl)-5-amino-4-imidazolecarboxamide <=> Tetrahydrofolate + 1-(5'-Phosphoribosyl)-5-formamido-4-imidazolecarboxamide (R04560, EC 2.1.2.3). Catalysed by phosphoribosylaminoimidazolecarboxamide formyltransferase / IMP cyclohydrolase: SAKOR_00995.
* N6-Acetyl-LL-2,6-diaminoheptanedioate <=> N-Acetyl-L-2-amino-6-oxopimelate. N6-Acetyl-LL-2,6-diaminoheptanedioate + 2-Oxoglutarate <=> N-Acetyl-L-2-amino-6-oxopimelate + L-Glutamate (R04467, EC 2.6.1.-). Catalysed by aminotransferase: SAKOR_00970.
* 2-Octaprenyl-6-methoxy-1,4-benzoquinone <=> 2-Octaprenyl-3-methyl-6-methoxy-1,4-benzoquinone. 2-Octaprenyl-6-methoxy-1,4-benzoquinone + S-Adenosyl-L-methionine <=> 2-Octaprenyl-3-methyl-6-methoxy-1,4-benzoquinone + S-Adenosyl-L-homocysteine (R04990). Catalysed by demethylmenaquinone methyltransferase / 2-methoxy-6-polyprenyl-1,4-benzoquinol methylase: SAKOR_01413.
* meso-2,3-Butanediol <=> (R)-Acetoin. meso-2,3-Butanediol + NAD+ <=> (R)-Acetoin + NADH + H+ (R10505, EC 1.1.1.-). Catalysed by meso-butanediol dehydrogenase / (S,S)-butanediol dehydrogenase / diacetyl reductase: SAKOR_00101; meso-butanediol dehydrogenase / (S,S)-butanediol dehydrogenase / diacetyl reductase: SAKOR_02456.
* UDP-glucose <=> D-Glucose 1-phosphate. UTP + D-Glucose 1-phosphate <=> Diphosphate + UDP-glucose (R00289, EC 2.7.7.9). Catalysed by UTP--glucose-1-phosphate uridylyltransferase: SAKOR_02487.
* D-Fructose <=> D-Fructose 6-phosphate. ATP + D-Fructose <=> ADP + D-Fructose 6-phosphate (R00760, EC 2.7.1.4). Catalysed by fructokinase: SAKOR_02004.
* Sucrose <=> D-Fructose. Sucrose + H2O <=> D-Fructose + D-Glucose (R00801, EC 3.2.1.20, 3.2.1.26). Catalysed by alpha-glucosidase: SAKOR_01452; beta-fructofuranosidase: SAKOR_02005.
* (S)-3-Methyl-2-oxopentanoic acid + Enzyme N6-(lipoyl)lysine <=> [Dihydrolipoyllysine-residue (2-methylpropanoyl)transferase] S-(2-methylbutanoyl)dihydrolipoyllysine + CO2 (R04225, EC 1.2.4.4). Catalysed by 2-oxoisovalerate dehydrogenase E1 component subunit alpha: SAKOR_01464; 2-oxoisovalerate dehydrogenase E1 component subunit beta: SAKOR_01463.
* Enzyme N6-(dihydrolipoyl)lysine + NAD+ <=> Enzyme N6-(lipoyl)lysine + NADH + H+ (R07618, EC 1.8.1.4). Catalysed by dihydrolipoyl dehydrogenase: SAKOR_01018, SAKOR_01465.
* Sinigrin-6-phosphate + H2O <=> Allyl isothiocyanate + Sulfate + D-Glucose 6-phosphate (R13792, EC 3.2.1.86). Catalysed by 6-phospho-beta-glucosidase: SAKOR_00245.

Other genes on the map
* SAKOR_01877: Nitric-oxide synthase [K00491; EC 1.14.14.47]
* SAKOR_01156: Fatty acid/phospholipid synthesis protein plsX [K03621; EC 2.3.1.274]

Name of this pathway: Biosynthesis of secondary metabolites - Staphylococcus aureus subsp. aureus CN1 (CA-MRSA)
KEGG pathway saun01110

Modules complete in this genome
* Valine/isoleucine biosynthesis, pyruvate => valine / 2-oxobutanoate => isoleucine (M00019)
* Cysteine biosynthesis, serine => cysteine (M00021)
* Shikimate pathway, phosphoenolpyruvate + erythrose-4P => chorismate (M00022)
* Tryptophan biosynthesis, chorismate => tryptophan (M00023)
* Riboflavin biosynthesis, plants and bacteria, GTP => riboflavin/FMN/FAD (M00125)
* C10-C20 isoprenoid biosynthesis, bacteria (M00364)
* Menaquinone biosynthesis, chorismate (+ polyprenyl-PP) => menaquinol (M00116)
* Pantothenate biosynthesis, valine/L-aspartate => pantothenate (M00119)
* Threonine biosynthesis, aspartate => homoserine => threonine (M00018)
* Leucine biosynthesis, 2-oxoisovalerate => 2-oxoisocaproate (M00432)
* Staphyloferrin B biosynthesis, L-serine => staphyloferrin B (M00875)
* Staphyloferrin A biosynthesis, L-ornithine => staphyloferrin A (M00876)
* Staphyloxanthin biosynthesis, bacteria, farnesyl-PP => staphyloxanthin (M01038)
